A KEGG organism pathway
Organism: Acinetobacter sp. TTH0-4 (Prokaryotes > Bacteria > other Gammaproteobacteria > Acinetobacter)
Genes are placed on KEGG's reference pathway by orthology. The organism may not use every step.
Only part of this genome's gene assignments is listed here.

## Reactions
  Propanoyl-CoA <=> Propenoyl-CoA. Electron-transferring flavoprotein + Propanoyl-CoA <=> Reduced electron-transferring flavoprotein + Propenoyl-CoA (R04432, EC 1.3.8.1). Catalysed by butyryl-CoA dehydrogenase: AMQ28_00730.
  Propenoyl-CoA <=> 3-Hydroxypropionyl-CoA. 3-Hydroxypropionyl-CoA <=> Propenoyl-CoA + H2O (R03045, EC 4.2.1.17). Catalysed by enoyl-CoA hydratase: AMQ28_00735; 3-hydroxyacyl-CoA dehydrogenase / enoyl-CoA hydratase / 3-hydroxybutyryl-CoA epimerase: AMQ28_04735; 3-hydroxyacyl-CoA dehydrogenase / enoyl-CoA hydratase / 3-hydroxybutyryl-CoA epimerase / enoyl-CoA isomerase: fadB (AMQ28_09270).
  beta-Alanine => Pantothenate. ATP + (R)-Pantoate + beta-Alanine <=> AMP + Diphosphate + Pantothenate (R02473, EC 6.3.2.1). Catalysed by pantoate--beta-alanine ligase: AMQ28_05705.
  L-Aspartate => beta-Alanine. L-Aspartate <=> beta-Alanine + CO2 (R00489, EC 4.1.1.11). Catalysed by aspartate 1-decarboxylase: AMQ28_12065.
  3-Aminopropanal => beta-Alanine. 3-Aminopropanal + NAD+ + H2O <=> beta-Alanine + NADH + H+ (R00904, EC 1.2.1.3). Catalysed by aldehyde dehydrogenase (NAD+): AMQ28_01610.
  4-Aminobutyraldehyde => 4-Aminobutanoate. 4-Aminobutyraldehyde + NAD+ + H2O <=> 4-Aminobutanoate + NADH + H+ (R02549, EC 1.2.1.3). Catalysed by aldehyde dehydrogenase (NAD+): AMQ28_01610.

The pathway described above: beta-Alanine metabolism - Acinetobacter sp. TTH0-4
KEGG pathway att00410
Class: Metabolism > Metabolism of other amino acids
